CMP-pseudaminate biosynthesis in Methanobrevibacter smithii ATCC 35061
Subsystem of Generated by homology with MetaCyc database (JunGeng/Microbiota-D3), a genome-scale metabolic model of Methanobrevibacter smithii ATCC 35061. It holds 3 reactions and 3 genes.

1. UDP-2-acetamido-2,6-dideoxy-beta-L-arabino-hex-4-ulose aminotransferase (RXN-9999), EC 2.6.1.92
   2-oxoglutarate + UDP-4-amino-4,6-dideoxy-N-acetyl-beta-L-altrosamine <-> UDP-2-acetamido-2,6-dideoxy-beta-L-arabino-hex-4-ulose + L-glutamate  (system)
   Genes: pseC

2. UDP-N-acetylglucosamine 4,6-dehydratase;UDP-N-acetylglucosamine 4,6-dehydratase (configuration-inverting) (RXN-9998), EC 4.2.1.115
   UDP-N-acetyl-alpha-D-glucosamine -> UDP-2-acetamido-2,6-dideoxy-beta-L-arabino-hex-4-ulose + H2O  (system)
   Genes: pseB

3. pseudaminic acid synthase (RXN-10002), EC 2.5.1.97
   2,4-diacetamido-2,4,6-trideoxy-beta-L-altropyranose + phosphoenolpyruvate + H2O -> pseudaminate + phosphate  (system)
   Genes: pseI

Genes: pseC, pseB, pseI